Streptomycin biosynthesis in Corynebacterium imitans
Subsystem of KBase model GCF_000739455.1, a genome-scale metabolic model of Corynebacterium imitans. It holds 5 reactions and 4 genes.
The model file names no subsystems; reactions are grouped by the subsystem or pathway that their identifiers have in BiGG, VMH, KEGG or MetaCyc, so a group may be only a fragment of its pathway.

reaction | equation | compartment | EC | gene rule | PMID
dTTP:alpha-D-glucose-1-phosphate thymidylyltransferase | Glucose-1-phosphate + TTP ⇌ PPi + dTDPglucose | cytosol | 2.7.7.24 | CIMIT_RS01115 | -
dTDPglucose 4,6-hydro-lyase | dTDPglucose → H2O + dTDP-4-oxo-6-deoxy-D-glucose | cytosol | 4.2.1.46 | CIMIT_RS01130 | -
dTDP-4-dehydro-6-deoxy-D-glucose 3,5-epimerase | dTDP-4-oxo-6-deoxy-D-glucose → dTDP-4-oxo-L-rhamnose | cytosol | 5.1.3.13 | - | -
dTDP-6-deoxy-L-mannose:NADP+ 4-oxidoreductase | NADP + dTDP-rhamnose ⇌ NADPH + H+ + dTDP-4-oxo-L-rhamnose | cytosol | 1.1.1.133 | CIMIT_RS01125 | -
1D-myo-Inositol 3-phosphate phosphohydrolase | H2O + Inositol 3-phosphate → Phosphate + L-Inositol | cytosol | 3.1.3.25 | CIMIT_RS07025 | -

Genes: CIMIT_RS01130, CIMIT_RS01115, CIMIT_RS07025, CIMIT_RS01125